EMBL GEMs Microbacterium gubbeenense DSM 15944: genome-scale metabolic model of Microbacterium gubbeenense DSM 15944
Built automatically with CarveMe from the RefSeq genome (Machado et al. 2018, PMID 30192979).

The model has 1287 reactions, 961 metabolites and 650 genes. Metabolites by compartment: cytosol 707, extracellular space 137, periplasm 117.
The model file names no subsystems; reactions are grouped by the subsystem or pathway that their identifiers have in BiGG, VMH, KEGG or MetaCyc, so a group may be only a fragment of its pathway.

Subsystems (reactions, genes):
- Exchange and demand reactions: 138, 0
- Cofactor and Prosthetic Group Biosynthesis: 102, 84
- Transport, Inner Membrane: 91, 60
- Cell Envelope Biosynthesis: 88, 33
- Alternate Carbon Metabolism: 81, 68
- Nucleotide Salvage Pathway: 80, 41
- Transport: 78, 86
- Glycerophospholipid metabolism: 64, 9
- Membrane Lipid Metabolism: 51, 10
- Inorganic Ion Transport and Metabolism: 34, 11
- Transport, Outer Membrane Porin: 33, 2
- Arginine and proline metabolism: 24, 21
- Transport, extracellular: 24, 14
- Purine and Pyrimidine Biosynthesis: 20, 22
- Glycolysis / Gluconeogenesis: 20, 33
- Tyrosine, Tryptophan, and Phenylalanine Metabolism: 20, 18
- Methionine Metabolism: 19, 12
- Reactions with no subsystem: 17, 9
- Oxidative Phosphorylation: 16, 17
- Valine, leucine, and isoleucine metabolism: 15, 12
- Citric Acid Cycle: 13, 16
- Threonine and Lysine Metabolism: 13, 18
- Histidine metabolism: 11, 12
- PHAs Metabolism: 10, 1
- Carbohydrates and related molecules: 10, 4
- Pentose phosphate pathway: 10, 10
- Glycine and Serine Metabolism: 9, 7
- Pyruvate metabolism: 8, 7
- Cysteine Metabolism: 8, 9
- Folate Metabolism: 8, 6
- Transport, Outer Membrane: 7, 2
- Phosphate and sulfur: 7, 1
- 4 hydroxyphenylacetate catabolism: 6, 2
- Lysine metabolism: 6, 5
- Alanine and Aspartate Metabolism: 5, 6
- Polyprenyl Metabolism: 5, 2
- Anaplerotic Reactions: 5, 5
- Amino Acid Metabolism: 4, 7
- Galactose metabolism: 4, 2
- Xylan Metabolism: 4, 2
- Glutamate metabolism: 4, 6
- Fatty Acid Degradation: 3, 4
- Butanoate metabolism: 3, 2
- Nucleotide Metabolism: 3, 3
- Murein Recycling: 3, 2
- TCA cycle: 3, 6
- Amino acids and related molecules: 3, 3
- Starch and sucrose metabolism: 3, 4
- Pyrimidine metabolism: 3, 2
- Fatty acid activation: 3, 3
- Fatty Acid Metabolism: 3, 1
- Fructose and mannose metabolism: 3, 3
- Glycine, serine, alanine, and threonine metabolism: 3, 2
- Murein Biosynthesis: 3, 2
- Tyrosine metabolism: 2, 1
- Lipids: 2, 1
- Glycerolipid metabolism: 2, 2
- Redox Metabolism: 2, 3
- Methylglyoxal Metabolism: 2, 4
- Sulfur metabolism: 2, 1
- Aromatic Compound degradation: 2, 0
- Folate biosynthesis: 2, 1
- Riboflavin metabolism: 2, 2
- Membrane bioenergetics: 2, 2
- Central Metabolism: 2, 4
- Putative Transporters: 2, 0
- Glucan Metabolism: 2, 2
- Glyoxylate and dicarboxylate metabolism: 2, 2
- Channel-type facilitator: 2, 4
- Vitamins and Cofactor Biosynthesis: 2, 2
- Biomass and maintenance functions: 2, 3
- Gluconeogenesis: 2, 4
- Cofactor Metabolism: 2, 2
- Benzoate degradation: 1, 3
- Aminosugars metabolism: 1, 1
- Propanoate metabolism: 1, 2
- Nucleotides: 1, 1
- IMP Biosynthesis: 1, 2
- Ubiquinone Biosynthesis: 1, 1
- Phenylalanine, tyrosine and tryptophan biosynthesis: 1, 0
- Urea cycle/amino group metabolism: 1, 1
- ATP-driven transport: 1, 0
- Glycine, serine and threonine metabolism: 1, 1
- Alternate Carbon and Nitrogen source, Amines and Polyamines Metabolism: 1, 1
- Cellulose Metabolism: 1, 0
- Other Amino Acid Metabolism: 1, 0
- UTP/CTP de novo Synthesis: 1, 1
- Fatty acid synthesis: 1, 0
- Methane metabolism: 1, 2
- DGLU transport: 1, 0
- Glyoxylate Metabolism: 1, 1
- Glutathione metabolism: 1, 1
- Nitrogen metabolism: 1, 1
- Laminarine Metabolism: 1, 2
- Inositol phosphate metabolism: 1, 1
- 1 2 Propanediol Catabolism: 1, 0
- Energy Metabolism: 1, 0
- NAD Metabolism: 1, 1
- Nicotinate and nicotinamide metabolism: 1, 1
- Purine metabolism: 1, 1
- Other: 1, 0
- Aromatic Acid Breakdown: 1, 2
- Respiration: 1, 1
- CoA Biosynthesis: 1, 1
- Calvin cycle/Pentose phosphate pathway: 1, 0
- Carbon fixation: 1, 0
- Secondary transporters: 1, 0
- Oxidoreduction of electron transfer metabolites: 1, 1
- Lipopolysaccharide biosynthesis: 1, 1
- Cofactor and Prosthetic Group Metabolism: 1, 4
- Tryptophan metabolism: 1, 3

Biomass reaction Biomass reaction: 0.000215957 10-Formyltetrahydrofolate + 0.497466 L-Alanine + 0.000215957 S-Adenosyl-L-methionine + 0.286451 L-Arginine + 0.233442 L-Asparagine + 0.233442 L-Aspartate + 52.4155 ATP + 0.00504062 Calcium + 0.00504062 Chloride + 0.000557809 Coenzyme A + 9.68419e-05 Co2+ + 0.129292 CTP + 0.000686609 Cu2+ + 0.0886878 L-Cysteine + 0.0253397 DATP + 0.0261638 DCTP + 0.0261638 DGTP + 0.0253397 DTTP + 0.000215957 Flavin adenine dinucleotide oxidized + 0.00650293 Fe2+ + 0.00756142 Fe3+ + 0.254849 L-Glutamine + 0.254849 L-Glutamate + 0.59329 Glycine + 0.208303 GTP + 47.0666 H2O + 0.0917461 L-Histidine + 0.281354 L-Isoleucine + 0.189029 Potassium + 0.436303 L-Leucine + 0.332324 L-Lysine + 0.148832 L-Methionine + 0.00840103 Magnesium + 0.000215957 5,10-Methylenetetrahydrofolate + 0.000669178 Mn2+ + 9.68419e-05 Menaquinol 8 + 0.00177318 Nicotinamide adenine dinucleotide + 0.000432883 Nicotinamide adenine dinucleotide phosphate + 0.179414 L-Phenylalanine + 0.214074 L-Proline + 0.000215957 Pyridoxal 5'-phosphate + 0.000215957 Riboflavin + 0.208977 L-Serine + 0.004201 Sulfate + 0.000215957 5,6,7,8-Tetrahydrofolate + 0.000215957 Thiamine diphosphate + 0.245675 L-Threonine + 0.0550478 L-Tryptophan + 0.133541 L-Tyrosine + 0.0968419 Undecaprenyl-diphospho-N-acetylmuramoyl-(N-acetylglucosamine)-L-ala-D-glu-meso-2,6-diaminopimeloyl-D-ala-D-ala + 0.139553 UTP + 0.409798 L-Valine + 0.000330231 Zinc => 52.2462 ADP + 52.2462 H+ + 52.242 Phosphate + 0.749462 Diphosphate